A KEGG organism pathway
Organism: Corynebacterium diphtheriae HC01 (Prokaryotes > Bacteria > Actinomycetota > Corynebacterium)
Projected from a reference pathway through KEGG orthologs, so not all of it need apply to this organism.

[Reactions]
- Succinate semialdehyde => Succinate. Succinate semialdehyde + NAD+ + H2O <=> Succinate + NADH + H+ (R00713, EC 1.2.1.16). Catalysed by succinate-semialdehyde dehydrogenase / glutarate-semialdehyde dehydrogenase: CDHC01_0746, CDHC01_2216.
- Succinate semialdehyde => Succinate. Succinate semialdehyde + NADP+ + H2O <=> Succinate + NADPH + H+ (R00714, EC 1.2.1.16, 1.2.1.79). Catalysed by succinate-semialdehyde dehydrogenase / glutarate-semialdehyde dehydrogenase: CDHC01_0746, CDHC01_2216.
- L-Glutamate <=> Ammonia + 2-Oxoglutarate. L-Glutamate + NADP+ + H2O <=> 2-Oxoglutarate + Ammonia + NADPH + H+ (R00248, EC 1.4.1.4). Catalysed by glutamate dehydrogenase (NADP+): gdh (CDHC01_1484).
- L-Glutamate => L-Glutamine. ATP + L-Glutamate + Ammonia <=> ADP + Orthophosphate + L-Glutamine (R00253, EC 6.3.1.2). Catalysed by glutamine synthetase: glnA1 (CDHC01_1580), glnA2 (CDHC01_1607).
- L-Glutamine => Ammonia + L-Glutamate. L-Glutamine + H2O <=> L-Glutamate + Ammonia (R00256, EC 6.3.5.5). Catalysed by carbamoyl-phosphate synthase large subunit: carB (CDHC01_1259); carbamoyl-phosphate synthase small subunit: carA (CDHC01_1260).
- L-Glutamine => Carbamoyl phosphate. 2 ATP + L-Glutamine + HCO3- + H2O <=> 2 ADP + Orthophosphate + L-Glutamate + Carbamoyl phosphate (R00575, EC 6.3.5.5). Catalysed by carbamoyl-phosphate synthase large subunit: carB; carbamoyl-phosphate synthase small subunit: carA.
- L-Glutamine => D-Glucosamine 6-phosphate. L-Glutamine + D-Fructose 6-phosphate <=> L-Glutamate + D-Glucosamine 6-phosphate (R00768, EC 2.6.1.16). Catalysed by glutamine---fructose-6-phosphate transaminase (isomerizing): glmS (CDHC01_1636).
- L-Glutamine => 5-Phosphoribosylamine. 5-Phosphoribosylamine + Diphosphate + L-Glutamate <=> L-Glutamine + 5-Phospho-alpha-D-ribose 1-diphosphate + H2O (R01072, EC 2.4.2.14). Catalysed by amidophosphoribosyltransferase: purF (CDHC01_1832).
- L-Alanine <=> Pyruvate. L-Alanine + 2-Oxoglutarate <=> Pyruvate + L-Glutamate (R00258, EC 2.6.1.2). Catalysed by alanine-synthesizing transaminase: alaT (CDHC01_2038).
- L-Aspartate <=> Oxaloacetate. L-Aspartate + 2-Oxoglutarate <=> Oxaloacetate + L-Glutamate (R00355, EC 2.6.1.1). Catalysed by aspartate aminotransferase: CDHC01_0696.
- L-Aspartate => Oxaloacetate. L-Aspartate + H2O + Oxygen <=> Oxaloacetate + Ammonia + Hydrogen peroxide (R00357, EC 1.4.3.16). Catalysed by L-aspartate oxidase: nadB (CDHC01_2148).
- L-Asparagine => L-Aspartate. L-Asparagine + H2O <=> L-Aspartate + Ammonia (R00485, EC 3.5.1.1). Catalysed by L-asparaginase: CDHC01_0432, ansA (CDHC01_1525).
- L-Aspartate => Fumarate. L-Aspartate <=> Fumarate + Ammonia (R00490, EC 4.3.1.1). Catalysed by aspartate ammonia-lyase: aspA (CDHC01_1183).
- L-Aspartate <=> L-Asparagine. ATP + L-Aspartate + L-Glutamine + H2O <=> AMP + Diphosphate + L-Asparagine + L-Glutamate (R00578, EC 6.3.5.4). Catalysed by asparagine synthase (glutamine-hydrolysing): ltsA (CDHC01_1566).
- L-Aspartate => N6-(1,2-Dicarboxyethyl)-AMP. GTP + IMP + L-Aspartate <=> GDP + Orthophosphate + N6-(1,2-Dicarboxyethyl)-AMP (R01135, EC 6.3.4.4). Catalysed by adenylosuccinate synthase: purA (CDHC01_1959).
- N6-(1,2-Dicarboxyethyl)-AMP => Fumarate. N6-(1,2-Dicarboxyethyl)-AMP <=> Fumarate + AMP (R01083, EC 4.3.2.2). Catalysed by adenylosuccinate lyase: purB (CDHC01_1842).
- L-Aspartate => N-Carbamoyl-L-aspartate. Carbamoyl phosphate + L-Aspartate <=> Orthophosphate + N-Carbamoyl-L-aspartate (R01397, EC 2.1.3.2). Catalysed by aspartate carbamoyltransferase catalytic subunit: pyrB (CDHC01_1262).
- L-Aspartate => N-(L-Arginino)succinate. ATP + L-Citrulline + L-Aspartate <=> AMP + Diphosphate + N-(L-Arginino)succinate (R01954, EC 6.3.4.5). Catalysed by argininosuccinate synthase: argG (CDHC01_1102).
- N-(L-Arginino)succinate => Fumarate. N-(L-Arginino)succinate <=> Fumarate + L-Arginine (R01086, EC 4.3.2.1). Catalysed by argininosuccinate lyase: argH (CDHC01_1103).

This pathway is Alanine, aspartate and glutamate metabolism - Corynebacterium diphtheriae HC01.
KEGG pathway cdt00250
Class: Metabolism > Amino acid metabolism
